Inorganic polyphosphates metabolism in an organism or community that the file does not name
Subsystem of SRR9220585.asm1 (Gibbons-Lab/2021_microbiome_course_data), a genome-scale metabolic model of an organism or community that the file does not name. It holds 3 reactions and 2 genes.
The model file names no subsystems; reactions are grouped by the subsystem or pathway that their identifiers have in BiGG, VMH, KEGG or MetaCyc, so a group may be only a fragment of its pathway.

- H2O + Diphosphate -> 2 Phosphate + H+ in the cytosol. Inorganic diphosphatase, encoded by k141_287_48.
- 47 GDP + Polyphosphate 50 -> 47 GTP + Inorganic triphosphate in the cytosol. Polyphosphate utilization  GDP dependent, encoded by k141_1558_6.
- 47 ATP + Inorganic triphosphate <-> 47 ADP + Polyphosphate 50 in the cytosol. Polyphosphate kinase  PolyP synthesis, encoded by k141_1558_6.

Genes: k141_287_48, k141_1558_6